One subsystem of EMBL GEMs Campylobacter concisus ATCC 33237, a genome-scale metabolic model of Campylobacter concisus ATCC 33237: 10 reactions and 10 genes.
The model file names no subsystems; reactions are grouped by the subsystem or pathway that their identifiers have in BiGG, VMH, KEGG or MetaCyc, so a group may be only a fragment of its pathway.

- D-Glycerate 2-phosphate ⇌ H2O + Phosphoenolpyruvate in the cytosol. Enolase (EC 4.2.1.11), encoded by eno.
- ADP + H+ + Phosphoenolpyruvate → ATP + Pyruvate in the cytosol. Pyruvate kinase (EC 2.7.1.40), encoded by pyk or CCON33237_RS02050.
- D-Fructose 1,6-bisphosphate ⇌ Dihydroxyacetone phosphate + Glyceraldehyde 3-phosphate in the cytosol. Fructose-bisphosphate aldolase (EC 4.1.2.13), encoded by fbaA.
- Dihydroxyacetone phosphate ⇌ Glyceraldehyde 3-phosphate in the cytosol. Triose-phosphate isomerase (EC 5.3.1.1), encoded by CCON33237_RS07515.
- Glyceraldehyde 3-phosphate + NAD+ + Phosphate ⇌ 3-Phospho-D-glyceroyl phosphate + H+ + NADH in the cytosol. Glyceraldehyde-3-phosphate dehydrogenase (EC 1.2.1.59), encoded by gap.
- 3-Phospho-D-glyceroyl phosphate + H+ + NADPH → Glyceraldehyde 3-phosphate + NADP+ + Phosphate in the cytosol. Glyceraldehyde-3-phosphate dehydrogenase (NAD(P)+) (phosphorylating) (EC 1.2.1.59), encoded by gap.
- 3-Phospho-D-glycerate + ATP ⇌ 3-Phospho-D-glyceroyl phosphate + ADP in the cytosol. Phosphoglycerate kinase (EC 2.7.2.3), encoded by CCON33237_RS07520.
- D-Fructose 1,6-bisphosphate + H2O → D-Fructose 6-phosphate + Phosphate in the cytosol. Fructose-bisphosphatase (EC 3.1.3.11), encoded by CCON33237_RS02930.
- D-Glucose 6-phosphate ⇌ D-Fructose 6-phosphate in the cytosol. Glucose-6-phosphate isomerase (EC 5.3.1.9), encoded by CCON33237_RS06855.
- D-Glycerate 2-phosphate ⇌ 3-Phospho-D-glycerate in the cytosol. Phosphoglycerate mutase (EC 5.4.2.12), encoded by gpmI.

Genes: eno, fbaA, CCON33237_RS02930, gap, CCON33237_RS06855, CCON33237_RS07520, gpmI, pyk, CCON33237_RS02050, CCON33237_RS07515

Subsystem: Glycolysis / Gluconeogenesis